Path2Models BMID000000142693: Fatty acid biosynthesis
Organism: Staphylococcus aureus subsp. aureus LGA251
43 reactions and 15 genes.
The model assigns no subsystems; reactions are grouped by the KEGG pathway of their KEGG reaction, so a group may be only a fragment of its pathway. Arrows are two-way because the pipeline did not curate directions.

reaction | equation | compartment | EC | gene rule | PMID
MNXR1835_i: Hexadecanoyl-[acyl-carrier protein]:malonyl-CoA C-acyltransferase(decarboxylating, oxoacyl- and enoyl-reducing) | H(+) + NADH(2-) + trans-Hexadec-2-enoyl-[acp] <-> NAD(+) + palmitoyl-[acyl-carrier protein] | intracellular | 1.3.1.9, 2.3.1.86 | SARLGA251_17870 or SARLGA251_09260 | -
MNXR36453_i: R07762 | CO(2) + 3-Oxostearoyl-[acp] + holo-[acyl-carrier protein] <-> carboxyacetyl-[acyl-carrier protein] + palmitoyl-[acyl-carrier protein] | intracellular | 2.3.1.179, 2.3.1.199, 2.3.1.41 | SARLGA251_09010 | -
MNXR1836_i: Hexadecanoyl-[acyl-carrier protein:malonyl-CoA C-acyltransferase(decarboxylating, oxoacyl- and enoyl-reducing and thioester-hydrolysing) | H(+) + trans-Hexadec-2-enoyl-[acp] + NADPH <-> NADP(+) + palmitoyl-[acyl-carrier protein] | intracellular | 1.3.1.10, 2.3.1.85 | SARLGA251_09260 or SARLGA251_17870 | -
MNXR192_i: R07763 | H(+) + 3-Oxostearoyl-[acp] + NADPH <-> 3-Hydroxyoctadecanoyl-[acp] + NADP(+) | intracellular | 1.1.1.100 | SARLGA251_11420 or SARLGA251_11910 | -
MNXR148_i: R07764 | H2O + (2E)-Octadecenoyl-[acp] <-> 3-Hydroxyoctadecanoyl-[acp] | intracellular | 4.2.1.134 | SARLGA251_19000 | -
MNXR190_i: (3R)-3-Hydroxypalmitoyl-[acyl-carrier-protein]:NADP+ oxidoreductase | H(+) + 3-oxopalmitoyl-[acyl-carrier protein] + NADPH <-> (3R)-3-Hydroxypalmitoyl-[acyl-carrier protein] + NADP(+) | intracellular | 1.1.1.100, 2.3.1.85, 2.3.1.86 | SARLGA251_11420 or SARLGA251_11910 | -
MNXR146_i: (3R)-3-Hydroxypalmitoyl-[acyl-carrier-protein] hydro-lyase | H2O + trans-Hexadec-2-enoyl-[acp] <-> (3R)-3-Hydroxypalmitoyl-[acyl-carrier protein] | intracellular | 2.3.1.85, 2.3.1.86, 4.2.1.59, 4.2.1.61 | SARLGA251_19000 | -
MNXR188_i: (3R)-3-Hydroxytetradecanoyl-[acyl-carrier-protein]:NADP+ oxidoreductase | H(+) + 3-Oxotetradecanoyl-[acp] + NADPH <-> (3R)-3-Hydroxytetradecanoyl-[acyl-carrier protein] + NADP(+) | intracellular | 1.1.1.100, 2.3.1.85, 2.3.1.86 | SARLGA251_11420 or SARLGA251_11910 | -
MNXR144_i: (3R)-3-Hydroxypalmitoyl-[acyl-carrier-protein] hydro-lyase | H2O + trans-Tetradec-2-enoyl-[acp] <-> (3R)-3-Hydroxytetradecanoyl-[acyl-carrier protein] | intracellular | 2.3.1.85, 2.3.1.86, 4.2.1.59, 4.2.1.61 | SARLGA251_19000 | -
MNXR186_i: (3R)-3-Hydroxydodecanoyl-[acyl-carrier-protein]:NADP+ oxidoreductase | H(+) + 3-Oxododecanoyl-[acp] + NADPH <-> (R)-3-Hydroxydodecanoyl-[acp] + NADP(+) | intracellular | 1.1.1.100, 2.3.1.85, 2.3.1.86 | SARLGA251_11420 or SARLGA251_11910 | -
MNXR142_i: (3R)-3-Hydroxybutanoyl-[acyl-carrier-protein] hydro-lyase | H2O + trans-Dodec-2-enoyl-[acp] <-> (R)-3-Hydroxydodecanoyl-[acp] | intracellular | 2.3.1.85, 2.3.1.86, 4.2.1.58, 4.2.1.59, 4.2.1.60, 4.2.1.61 | SARLGA251_19000 | -
MNXR185_i: (3R)-3-Hydroxydecanoyl-[acyl-carrier-protein]:NADP+ oxidoreductase | H(+) + 3-Oxodecanoyl-[acp] + NADPH <-> (3R)-3-Hydroxydecanoyl-[acyl-carrier protein] + NADP(+) | intracellular | 1.1.1.100, 2.3.1.85, 2.3.1.86 | SARLGA251_11420 or SARLGA251_11910 | -
MNXR141_i: (3R)-3-Hydroxybutanoyl-[acyl-carrier-protein] hydro-lyase | H2O + trans-Dec-2-enoyl-[acp] <-> (3R)-3-Hydroxydecanoyl-[acyl-carrier protein] | intracellular | 2.3.1.85, 2.3.1.86, 4.2.1.58, 4.2.1.59, 4.2.1.60, 4.2.1.61 | SARLGA251_19000 | -
MNXR196_i: (3R)-3-Hydroxyoctanoyl-[acyl-carrier-protein]:NADP+ oxidoreductase | H(+) + 3-Oxooctanoyl-[acp] + NADPH <-> (3R)-3-Hydroxyoctanoyl-[acyl-carrier protein] + NADP(+) | intracellular | 1.1.1.100, 2.3.1.85, 2.3.1.86 | SARLGA251_11420 or SARLGA251_11910 | -
MNXR152_i: (3R)-3-Hydroxybutanoyl-[acyl-carrier-protein] hydro-lyase | H2O + trans-Oct-2-enoyl-[acp] <-> (3R)-3-Hydroxyoctanoyl-[acyl-carrier protein] | intracellular | 2.3.1.85, 2.3.1.86, 4.2.1.58, 4.2.1.59, 4.2.1.61 | SARLGA251_19000 | -
MNXR195_i: (3R)-3-Hydroxyhexanoyl-[acyl-carrier-protein]:NADP+ oxidoreductase | H(+) + 3-Oxohexanoyl-[acp] + NADPH <-> (R)-3-Hydroxyhexanoyl-[acp] + NADP(+) | intracellular | 1.1.1.100, 2.3.1.85, 2.3.1.86 | SARLGA251_11420 or SARLGA251_11910 | -
MNXR151_i: (3R)-3-Hydroxybutanoyl-[acyl-carrier-protein] hydro-lyase | H2O + trans-Hex-2-enoyl-[acp] <-> (R)-3-Hydroxyhexanoyl-[acp] | intracellular | 2.3.1.85, 2.3.1.86, 4.2.1.58, 4.2.1.59 | SARLGA251_19000 | -
MNXR15709_i: (3R)-3-Hydroxybutanoyl-[acyl-carrier protein]:NADP+ oxidoreductase | H(+) + acetoacetyl-[acyl-carrier protein] + NADPH <-> NADP(+) + (3R)-3-Hydroxybutanoyl-[acyl-carrier protein] | intracellular | 1.1.1.100, 2.3.1.85, 2.3.1.86 | SARLGA251_11420 or SARLGA251_11910 | -
MNXR7646_i: (3R)-3-Hydroxybutanoyl-[acyl-carrier-protein] hydro-lyase | H2O + But-2-enoyl-[acyl-carrier protein] <-> (3R)-3-Hydroxybutanoyl-[acyl-carrier protein] | intracellular | 4.2.1.58, 4.2.1.59 | SARLGA251_19000 | -
MNXR1832_i: Tetradecanoyl-[acyl-carrier protein]:malonyl-CoA C-acyltransferase(decarboxylating, oxoacyl- and enoyl-reducing and thioester-hydrolysing) | H(+) + trans-Tetradec-2-enoyl-[acp] + NADPH <-> NADP(+) + myristoyl-[acyl-carrier protein] | intracellular | 1.3.1.10, 2.3.1.85 | SARLGA251_09260 or SARLGA251_17870 | -
MNXR1831_i: Tetradecanoyl-[acyl-carrier protein]:malonyl-CoA C-acyltransferase(decarboxylating, oxoacyl- and enoyl-reducing) | H(+) + NADH(2-) + trans-Tetradec-2-enoyl-[acp] <-> myristoyl-[acyl-carrier protein] + NAD(+) | intracellular | 1.3.1.9, 2.3.1.86 | SARLGA251_17870 or SARLGA251_09260 | -
MNXR36129_i: Tetradecanoyl-[acyl-carrier protein]:malonyl-[acyl-carrier-protein] C-acyltransferase (decarboxylating) | CO(2) + 3-oxopalmitoyl-[acyl-carrier protein] + holo-[acyl-carrier protein] <-> carboxyacetyl-[acyl-carrier protein] + myristoyl-[acyl-carrier protein] | intracellular | 2.3.1.179, 2.3.1.180, 2.3.1.41, 2.3.1.85, 2.3.1.86 | SARLGA251_09010 | -
MNXR36022_i: Acyl-[acyl-carrier-protein]:malonyl-[acyl-carrier-protein] C-acyltransferase (decarboxylating) | acetyl-[acyl-carrier protein] + carboxyacetyl-[acyl-carrier protein] <-> acetoacetyl-[acyl-carrier protein] + CO(2) + holo-[acyl-carrier protein] | intracellular | 2.3.1.179, 2.3.1.180, 2.3.1.41, 2.3.1.85, 2.3.1.86 | SARLGA251_09000 or SARLGA251_09010 | -
MNXR35617_i: acetyl-CoA:[acyl-carrier-protein] S-acetyltransferase | CoA + acetyl-[acyl-carrier protein] <-> acetyl-CoA(4-) + holo-[acyl-carrier protein] | intracellular | 2.3.1.179, 2.3.1.180, 2.3.1.38, 2.3.1.41, 2.3.1.85, 2.3.1.86 | SARLGA251_09000 | -
MNXR54913_i: dodecanoyl-[acyl-carrier-protein]:malonyl-[acyl-carrier-protein] C-acyltransferase (decarboxylating) | CO(2) + 3-Oxotetradecanoyl-[acp] + holo-[acyl-carrier protein] <-> carboxyacetyl-[acyl-carrier protein] + a dodecanoyl-[acp] | intracellular | 2.3.1.179, 2.3.1.180, 2.3.1.41, 2.3.1.85, 2.3.1.86 | SARLGA251_09010 | -
MNXR55308_i: Dodecanoyl-[acyl-carrier protein]:malonyl-CoA C-acyltransferase(decarboxylating, oxoacyl- and enoyl-reducing) | H(+) + NADH(2-) + trans-Dodec-2-enoyl-[acp] <-> a dodecanoyl-[acp] + NAD(+) | intracellular | 1.3.1.9, 2.3.1.86 | SARLGA251_17870 or SARLGA251_09260 | -
MNXR55309_i: Dodecanoyl-[acyl-carrier protein]: malonyl-CoA C-acyltransferase(decarboxylating, oxoacyl- and enoyl-reducing and thioester-hydrolysing) | H(+) + trans-Dodec-2-enoyl-[acp] + NADPH <-> NADP(+) + a dodecanoyl-[acp] | intracellular | 1.3.1.10, 2.3.1.85 | SARLGA251_09260 or SARLGA251_17870 | -
MNXR1826_i: Decanoyl-[acyl-carrier protein]:malonyl-CoA C-acyltransferase(decarboxylating, oxoacyl- and enoyl-reducing and thioester-hydrolysing) | H(+) + trans-Dec-2-enoyl-[acp] + NADPH <-> decanoyl-[acyl-carrier protein] + NADP(+) | intracellular | 1.3.1.10, 2.3.1.85 | SARLGA251_09260 or SARLGA251_17870 | -
MNXR1825_i: Decanoyl-[acyl-carrier protein]:malonyl-CoA C-acyltransferase(decarboxylating, oxoacyl- and enoyl-reducing) | H(+) + NADH(2-) + trans-Dec-2-enoyl-[acp] <-> decanoyl-[acyl-carrier protein] + NAD(+) | intracellular | 1.3.1.9, 2.3.1.86 | SARLGA251_17870 or SARLGA251_09260 | -
MNXR36128_i: Decanoyl-[acyl-carrier protein]:malonyl-[acyl-carrier-protein] C-acyltransferase (decarboxylating) | CO(2) + 3-Oxododecanoyl-[acp] + holo-[acyl-carrier protein] <-> decanoyl-[acyl-carrier protein] + carboxyacetyl-[acyl-carrier protein] | intracellular | 2.3.1.179, 2.3.1.180, 2.3.1.41, 2.3.1.85, 2.3.1.86 | SARLGA251_09010 | -
MNXR36127_i: Octanoyl-[acyl-carrier protein]:malonyl-[acyl-carrier-protein] C-acyltransferase (decarboxylating) | CO(2) + 3-Oxodecanoyl-[acp] + holo-[acyl-carrier protein] <-> carboxyacetyl-[acyl-carrier protein] + octanoyl-[acyl-carrier protein] | intracellular | 2.3.1.179, 2.3.1.180, 2.3.1.41, 2.3.1.85, 2.3.1.86 | SARLGA251_09010 | -
MNXR36126_i: hexanoyl-[acyl-carrier protein]:malonyl-[acyl-carrier-protein] C-acyltransferase (decarboxylating) | CO(2) + 3-Oxooctanoyl-[acp] + holo-[acyl-carrier protein] <-> carboxyacetyl-[acyl-carrier protein] + Hexanoyl-[acp] | intracellular | 2.3.1.179, 2.3.1.180, 2.3.1.41, 2.3.1.85, 2.3.1.86 | SARLGA251_09010 | -
MNXR1845_i: Hexanoyl-[acyl-carrier protein]:malonyl-CoA C-acyltransferase(decarboxylating, oxoacyl- and enoyl-reducing) | H(+) + NADH(2-) + trans-Hex-2-enoyl-[acp] <-> Hexanoyl-[acp] + NAD(+) | intracellular | 1.3.1.9, 2.3.1.86 | SARLGA251_17870 or SARLGA251_09260 | -
MNXR1846_i: Hexanoyl-[acyl-carrier protein]:oxoacyl- and enoyl-reducing and thioester-hydrolysing) | H(+) + trans-Hex-2-enoyl-[acp] + NADPH <-> Hexanoyl-[acp] + NADP(+) | intracellular | 1.3.1.10, 2.3.1.85 | SARLGA251_09260 or SARLGA251_17870 | -
MNXR1848_i: Octanoyl-[acyl-carrier protein]:malonyl-CoA C-acyltransferase(decarboxylating, oxoacyl- and enoyl-reducing and thioester-hydrolysing) | H(+) + trans-Oct-2-enoyl-[acp] + NADPH <-> NADP(+) + octanoyl-[acyl-carrier protein] | intracellular | 1.3.1.10, 2.3.1.85 | SARLGA251_09260 or SARLGA251_17870 | -
MNXR1844_i: Butyryl-[acyl-carrier protein]:malonyl-CoA C-acyltransferase(decarboxylating, oxoacyl- and enoyl-reducing and thioester-hydrolysing) | H(+) + But-2-enoyl-[acyl-carrier protein] + NADPH <-> Butyryl-[acp] + NADP(+) | intracellular | 1.3.1.10 | SARLGA251_09260 or SARLGA251_17870 | -
MNXR1843_i: Butyryl-[acyl-carrier protein]:malonyl-CoA C-acyltransferase(decarboxylating, oxoacyl- and enoyl-reducing) | H(+) + NADH(2-) + But-2-enoyl-[acyl-carrier protein] <-> Butyryl-[acp] + NAD(+) | intracellular | 1.3.1.9, 2.3.1.86 | SARLGA251_17870 or SARLGA251_09260 | -
MNXR36125_i: butyryl-[acyl-carrier protein]:malonyl-[acyl-carrier-protein] C-acyltransferase (decarboxylating) | CO(2) + 3-Oxohexanoyl-[acp] + holo-[acyl-carrier protein] <-> carboxyacetyl-[acyl-carrier protein] + Butyryl-[acp] | intracellular | 2.3.1.179, 2.3.1.180, 2.3.1.41, 2.3.1.85, 2.3.1.86 | SARLGA251_09010 | -
MNXR35619_i: Malonyl-CoA:[acyl-carrier-protein] S-malonyltransferase | CoA + carboxyacetyl-[acyl-carrier protein] <-> malonyl-CoA(5-) + holo-[acyl-carrier protein] | intracellular | 2.3.1.0, 2.3.1.39, 2.3.1.85, 2.3.1.86 | SARLGA251_11410 | -
MNXR358_i: Acetyl-CoA:carbon-dioxide ligase (ADP-forming) | H(+) + malonyl-CoA(5-) + ADP + phosphate <-> acetyl-CoA(4-) + ATP + bicarbonate | intracellular | 6.4.1.2 | SARLGA251_14330 or SARLGA251_14340 or SARLGA251_15090 or SARLGA251_15100 or SARLGA251_15910 or SARLGA251_15920 | -
MNXR1847_i: Octanoyl-[acyl-carrier protein]:malonyl-CoA C-acyltransferase(decarboxylating, oxoacyl- and enoyl-reducing) | H(+) + NADH(2-) + trans-Oct-2-enoyl-[acp] <-> NAD(+) + octanoyl-[acyl-carrier protein] | intracellular | 1.3.1.9, 2.3.1.86 | SARLGA251_17870 or SARLGA251_09260 | -
MNXR1839_i: R07765 | H(+) + NADH(2-) + (2E)-Octadecenoyl-[acp] <-> Octadecanoyl-[acyl-carrier protein] + NAD(+) | intracellular | 1.3.1.93 | SARLGA251_09260 or SARLGA251_17870 | -
MNXR2003_i: Palmitate:CoA ligase (AMP-forming) | diphosphate(3-) + AMP + palmitoyl-CoA <-> palmitate + CoA + ATP | intracellular | 6.2.1.12, 6.2.1.3 | SARLGA251_01980 | -